AGORA2 Enterococcus faecium VRE 13: Glycine, serine, alanine, and threonine metabolism
Organism: Enterococcus faecium VRE 13
8 reactions and 8 genes.

- L-Aspartate 4-semialdehyde + NADP+ + phosphate ⇌ 4-Phospho-L-aspartate + H+ + NADPH in the cytosol. aspartate-semialdehyde dehydrogenase (EC 1.2.1.11), encoded by 1157474.3.2484_2.peg.
- L-aspartate + ATP ⇌ 4-Phospho-L-aspartate + ADP in the cytosol. aspartate kinase (EC 2.7.2.4), encoded by 1157474.3.2483.peg.
- S-Aminomethyldihydrolipoylprotein + 5,6,7,8-Tetrahydrofolate → Dihydrolipolprotein + 5,10-Methylenetetrahydrofolate + Ammonium in the cytosol. glycine cleavage complex (EC 2.1.2.10), encoded by SMC_RS18100 and unknown gene.
- Dihydrolipolprotein + NAD+ → H+ + Lipoylprotein + NADH in the cytosol. glycine-cleavage complex (EC 1.8.1.4), encoded by (SMC_RS18100 and unknown gene) or (SMC_RS18100 and unknown genes.
- L-serine + 5,6,7,8-Tetrahydrofolate ⇌ Glycine + H2O + 5,10-Methylenetetrahydrofolate in the cytosol. Glycine Hydroxymethyltransferase, Reversible (EC 2.1.2.1), encoded by 1157474.3.2585.peg.
- Acetyl-CoA + Glycine ⇌ L-2-amino-3-oxobutanoic acid + CoA in the cytosol. glycine C-acetyltransferase (EC 2.3.1.29), encoded by 1157474.3.1200_4.peg.
- 3-Phospho-D-glycerate + NAD+ ⇌ 3-phosphonatooxypyruvate(3-) + H+ + NADH in the cytosol. 3-Phospho-D-glycerateNAD+ 2-oxidoreductase (EC 1.1.1.95), encoded by 1157474.3.1972.peg or 1157474.3.2627.peg.
- NAD+ + L-threonine → L-2-amino-3-oxobutanoic acid + H+ + NADH in the cytosol. L-threonine dehydrogenase (EC 1.1.1.103), encoded by 1157474.3.1199.peg.

Genes: 1157474.3.2484_2.peg, 1157474.3.2483.peg, SMC_RS18100, 1157474.3.2585.peg, 1157474.3.1200_4.peg, 1157474.3.1972.peg, 1157474.3.2627.peg, 1157474.3.1199.peg